Cardiolipin Biosynthesis CL(a-13:0/i-18:0/i-24:0/a-13:0) (SMP0047496, PW048402)

Organism: Homo sapiens
Category: Disease

Summary:
Cardiolipin (CL) is an important component of the inner mitochondrial membrane where it constitutes about 20% of the total lipid composition. It is essential for the optimal function of numerous enzymes that are involved in mitochondrial energy metabolism. (Wikipedia) Cardiolipin biosynthesis occurs mainly in the mitochondria, but there also exists an alternative synthesis route for CDP-diacylglycerol that takes place in the endoplasmic reticulum. This second route may supplement this pathway. All membrane-localized enzymes are coloured dark green in the image. First, dihydroxyacetone phosphate (or glycerone phosphate) from glycolysis is used by the cytosolic enzyme glycerol-3-phosphate dehydrogenase [NAD(+)] to synthesize sn-glycerol 3-phosphate. Second, the mitochondrial outer membrane enzyme glycerol-3-phosphate acyltransferase esterifies an acyl-group to the sn-1 position of sn-glycerol 3-phosphate to form 1-acyl-sn-glycerol 3-phosphate (lysophosphatidic acid or LPA). Third, the enzyme 1-acyl-sn-glycerol-3-phosphate acyltransferase converts LPA into phosphatidic acid (PA or 1,2-diacyl-sn-glycerol 3-phosphate) by esterifying an acyl-group to the sn-2 position of the glycerol backbone. PA is then transferred to the inner mitochondrial membrane to continue cardiolipin synthesis. Fourth, magnesium-dependent phosphatidate cytidylyltransferase catalyzes the conversion of PA into CDP-diacylglycerol. Fifth, CDP-diacylglycerol--glycerol-3-phosphate 3-phosphatidyltransferase synthesizes phosphatidylglycerophosphate (PGP). Sixth, phosphatidylglycerophosphatase and protein-tyrosine phosphatase dephosphorylates PGP to form phosphatidylglycerol (PG). Last, cardiolipin synthase catalyzes the synthesis of cardiolipin by transferring a phosphatidyl group from a second CDP-diacylglycerol to PG. It requires a divalent metal cation cofactor. Newly synthesized cardiolipins undergo remodeling, a process carried out by the enzyme tafazzin. A mutated tafazzin gene disrupts this post-synthetic remodeling and causes Barth syndrome (BTHS), an X-linked human disease (PMID: 16973164). BTHS patients seem to lack acyl specificity and consequently, many potential cardiolipin species can exist (PMID: 16226238).

Proteins:
Phosphatidate cytidylyltransferase 2 (CDS2, O95674); Cardiolipin synthase (CRLS1, Q9UJA2); CDP-diacylglycerol--glycerol-3-phosphate 3-phosphatidyltransferase, mitochondrial (PGS1, Q32NB8); Glycerol-3-phosphate acyltransferase 1, mitochondrial (GPAM, Q9HCL2); Glycerol-3-phosphate dehydrogenase [NAD(+)], cytoplasmic (GPD1, P21695); Phosphatidylglycerophosphatase and protein-tyrosine phosphatase 1 (PTPMT1, Q8WUK0); 1-acyl-sn-glycerol-3-phosphate acyltransferase epsilon (AGPAT5, Q9NUQ2)

Metabolites:
Anteisotridecanoyl-CoA; CDP-DG(a-13:0/i-18:0); CDP-DG(i-24:0/a-13:0); CL(a-13:0/i-18:0/i-24:0/a-13:0); Coenzyme A; Cytidine monophosphate; Cytidine triphosphate; Dihydroxyacetone phosphate; Glycerol 3-phosphate; Hydrogen Ion; Isooctadecanoyl-CoA; LPA(a-13:0/0:0); NAD; NADH; PA(a-13:0/i-18:0); PG(a-13:0/i-18:0); PGP(a-13:0/i-18:0); Phosphate; Pyrophosphate; Water

Reactions and transport:
1. NADH + Dihydroxyacetone phosphate + Hydrogen Ion => NAD + Glycerol 3-phosphate; catalysed by Glycerol-3-phosphate dehydrogenase [NAD(+)], cytoplasmic (GPD1)
2. Anteisotridecanoyl-CoA + Glycerol 3-phosphate => Coenzyme A + LPA(a-13:0/0:0); catalysed by Glycerol-3-phosphate acyltransferase 1, mitochondrial (GPAM)
3. Isooctadecanoyl-CoA + LPA(a-13:0/0:0) => Coenzyme A + PA(a-13:0/i-18:0); catalysed by 1-acyl-sn-glycerol-3-phosphate acyltransferase epsilon (AGPAT5)
4. Cytidine triphosphate + PA(a-13:0/i-18:0) => CDP-DG(a-13:0/i-18:0) + Pyrophosphate; catalysed by Phosphatidate cytidylyltransferase 2 (CDS2); EC 2.7.7.41
5. CDP-DG(a-13:0/i-18:0) + Glycerol 3-phosphate => Cytidine monophosphate + PGP(a-13:0/i-18:0); catalysed by CDP-diacylglycerol--glycerol-3-phosphate 3-phosphatidyltransferase, mitochondrial (PGS1); EC 2.7.8.5
6. Water + PGP(a-13:0/i-18:0) => PG(a-13:0/i-18:0) + Phosphate; catalysed by Phosphatidylglycerophosphatase and protein-tyrosine phosphatase 1 (PTPMT1)
7. CDP-DG(i-24:0/a-13:0) + PG(a-13:0/i-18:0) => Cytidine monophosphate + CL(a-13:0/i-18:0/i-24:0/a-13:0); catalysed by Cardiolipin synthase (CRLS1)

Linked pathways:
Glycolysis via Dihydroxyacetone phosphate

References:
PMID 16678169, PMID 21173190, PMID 22409430, PMID 18238778, PMID 16460752, PMID 24549054, PMID 7772607, PMID 14702039, PMID 17974005